One subsystem of SRR9206106.asm1 (Gibbons-Lab/2021_microbiome_course_data), a genome-scale metabolic model of an organism or community that the file does not name: 199 reactions and 76 genes (part 1 of 2).
The model file names no subsystems; reactions are grouped by the subsystem or pathway that their identifiers have in BiGG, VMH, KEGG or MetaCyc, so a group may be only a fragment of its pathway.

1. 1,2 diacylglycerol transport via flipping (periplasm to cytoplasm, n-C14:0)
   1,2-Diacyl-sn-glycerol (ditetradecanoyl, n-C14:0) [periplasm] -> 1,2-Diacyl-sn-glycerol (ditetradecanoyl, n-C14:0) [cytosol]

2. 1,2 diacylglycerol transport via flipping (periplasm to cytoplasm, n-C14:1)
   1,2-Diacyl-sn-glycerol (ditetradec-7-enoyl, n-C14:1) [periplasm] -> 1,2-Diacyl-sn-glycerol (ditetradec-7-enoyl, n-C14:1) [cytosol]

3. 1,2 diacylglycerol transport via flipping (periplasm to cytoplasm, n-C16:0)
   1,2-Diacyl-sn-glycerol (dihexadecanoyl, n-C16:0) [periplasm] -> 1,2-Diacyl-sn-glycerol (dihexadecanoyl, n-C16:0) [cytosol]

4. 1,2 diacylglycerol transport via flipping (periplasm to cytoplasm, n-C16:1)
   1,2-Diacyl-sn-glycerol (dihexadec-9-enoyl, n-C16:1) [periplasm] -> 1,2-Diacyl-sn-glycerol (dihexadec-9-enoyl, n-C16:1) [cytosol]

5. 1,2 diacylglycerol transport via flipping (periplasm to cytoplasm, n-C18:0)
   1,2-Diacyl-sn-glycerol (dioctadecanoyl, n-C18:0) [periplasm] -> 1,2-Diacyl-sn-glycerol (dioctadecanoyl, n-C18:0) [cytosol]

6. 1,2 diacylglycerol transport via flipping (periplasm to cytoplasm, n-C18:1)
   1,2-Diacyl-sn-glycerol (dioctadec-11-enoyl, n-C18:1) [periplasm] -> 1,2-Diacyl-sn-glycerol (dioctadec-11-enoyl, n-C18:1) [cytosol]

7. 1,4-alpha-D-glucan transport via ABC system (periplasm)
   1,4-alpha-D-glucan [periplasm] + ATP [cytosol] + H2O [cytosol] -> 1,4-alpha-D-glucan [cytosol] + ADP [cytosol] + H+ [cytosol] + Phosphate [cytosol]
   Genes: k141_106_54 or k141_11_9

8. 2 5 diketo D gluconate transport via proton symport  reversible  periplasm
   2,5-diketo-D-gluconate [periplasm] + H+ [periplasm] -> 2,5-diketo-D-gluconate [cytosol] + H+ [cytosol]

9. 2-Acyl-sn-glycero-3-phosphoethanolamine (n-C14:0) transporter via facilitated diffusion (periplasm)
   2-Acyl-sn-glycero-3-phosphoethanolamine (n-C14:0) [periplasm] -> 2-Acyl-sn-glycero-3-phosphoethanolamine (n-C14:0) [cytosol]

10. 2-Acyl-sn-glycero-3-phosphoethanolamine (n-C14:1) transporter via facilitated diffusion (periplasm)
   2-Acyl-sn-glycero-3-phosphoethanolamine (n-C14:1) [periplasm] -> 2-Acyl-sn-glycero-3-phosphoethanolamine (n-C14:1) [cytosol]

11. 2-Acyl-sn-glycero-3-phosphoethanolamine (n-C16:0) transporter via facilitated diffusion (periplasm)
   2-Acyl-sn-glycero-3-phosphoethanolamine (n-C16:0) [periplasm] -> 2-Acyl-sn-glycero-3-phosphoethanolamine (n-C16:0) [cytosol]

12. 2-Acyl-sn-glycero-3-phosphoethanolamine (n-C16:1) transporter via facilitated diffusion (periplasm)
   2-Acyl-sn-glycero-3-phosphoethanolamine (n-C16:1) [periplasm] -> 2-Acyl-sn-glycero-3-phosphoethanolamine (n-C16:1) [cytosol]

13. 2-Acyl-sn-glycero-3-phosphoethanolamine (n-C18:0) transporter via facilitated diffusion (periplasm)
   2-Acyl-sn-glycero-3-phosphoethanolamine (n-C18:0) [periplasm] -> 2-Acyl-sn-glycero-3-phosphoethanolamine (n-C18:0) [cytosol]

14. 2-Acyl-sn-glycero-3-phosphoethanolamine (n-C18:1) transporter via facilitated diffusion (periplasm)
   2-Acyl-sn-glycero-3-phosphoethanolamine (n-C18:1) [periplasm] -> 2-Acyl-sn-glycero-3-phosphoethanolamine (n-C18:1) [cytosol]

15. 2-Acyl-sn-glycero-3-phosphoglycerol (n-C12:0) transporter via facilitated diffusion (periplasm)
   2-Acyl-sn-glycero-3-phosphoglycerol (n-C12:0) [periplasm] -> 2-Acyl-sn-glycero-3-phosphoglycerol (n-C12:0) [cytosol]

16. 2-Acyl-sn-glycero-3-phosphoglycerol (n-C14:1) transporter via facilitated diffusion (periplasm)
   2-Acyl-sn-glycero-3-phosphoglycerol (n-C14:1) [periplasm] -> 2-Acyl-sn-glycero-3-phosphoglycerol (n-C14:1) [cytosol]

17. 2-Acyl-sn-glycero-3-phosphoglycerol (n-C18:1) transporter via facilitated diffusion (periplasm)
   2-Acyl-sn-glycero-3-phosphoglycerol (n-C18:1) [periplasm] -> 2-Acyl-sn-glycero-3-phosphoglycerol (n-C18:1) [cytosol]

18. N-Acetyl-D-glucosamine transport via PEP:Pyr PTS  (periplasm)
   N-Acetyl-D-glucosamine [periplasm] + Phosphoenolpyruvate [cytosol] -> N-Acetyl-D-glucosamine 6-phosphate [cytosol] + Pyruvate [cytosol]
   Genes: k141_10_14

19. Adenine transport via proton symport (reversible) (periplasm)
   Adenine [periplasm] + H+ [periplasm] -> Adenine [cytosol] + H+ [cytosol]
   Genes: k141_85_269

20. Adenosine transport in via proton symport (periplasm)
   Adenosine [periplasm] + H+ [periplasm] -> Adenosine [cytosol] + H+ [cytosol]
   Genes: k141_107_70

21. AEP transport via ABC system periplasm
   2-Aminoethylphosphonate [periplasm] + ATP [cytosol] + H2O [cytosol] -> 2-Aminoethylphosphonate [cytosol] + ADP [cytosol] + H+ [cytosol] + Phosphate [cytosol]
   Genes: k141_96_31

22. D-alanyl-D-alanine (DalaDala) transport via ABC system (periplasm)
   D-Alanyl-D-alanine [periplasm] + ATP [cytosol] + H2O [cytosol] -> ADP [cytosol] + D-Alanyl-D-alanine [cytosol] + H+ [cytosol] + Phosphate [cytosol]
   Genes: k141_97_129

23. L-alanine transport via ABC system (periplasm)
   L-Alanine [periplasm] + ATP [cytosol] + H2O [cytosol] -> ADP [cytosol] + L-Alanine [cytosol] + H+ [cytosol] + Phosphate [cytosol]
   Genes: k141_25_105 or k141_96_29 or (k141_101_3 and k141_96_29) or (k141_10_84 and k141_96_29)

24. L-alanine transport in via sodium symport (periplasm)
   L-Alanine [periplasm] + Sodium [periplasm] -> L-Alanine [cytosol] + Sodium [cytosol]
   Genes: k141_85_272

25. Ampicilin transport  periplasm
   Ampicillin [periplasm] -> Ampicillin [cytosol]

26. Arginine/agmatine antiport (periplasm)
   Agmatine [cytosol] + L-Arginine [periplasm] <-> Agmatine [periplasm] + L-Arginine [cytosol]

27. L-arginine transport via ABC system (periplasm), EC 3.6.3.21
   L-Arginine [periplasm] + ATP [cytosol] + H2O [cytosol] -> ADP [cytosol] + L-Arginine [cytosol] + H+ [cytosol] + Phosphate [cytosol]
   Genes: k141_106_54 or k141_19_59 or k141_27_76 or k141_96_31

28. L-aspartate transport via ABC system (periplasm), EC 3.6.3.21
   L-Aspartate [periplasm] + ATP [cytosol] + H2O [cytosol] -> ADP [cytosol] + L-Aspartate [cytosol] + H+ [cytosol] + Phosphate [cytosol]
   Genes: k141_27_76 or k141_96_31

29. L-aspartate uptake via facillitated diffusion
   L-Aspartate [periplasm] <-> L-Aspartate [cytosol]
   Genes: k141_44_60

30. Succinate:aspartate antiporter (periplasm)
   L-Aspartate [periplasm] + Succinate [cytosol] <-> L-Aspartate [cytosol] + Succinate [periplasm]
   Genes: k141_46_80

31. Succinate transport via diffusion in (periplasm)
   Succinate [periplasm] <-> Succinate [cytosol]
   Genes: k141_44_60

32. Succinate:fumarate antiporter (periplasm)
   Fumarate [periplasm] + Succinate [cytosol] <-> Fumarate [cytosol] + Succinate [periplasm]
   Genes: k141_46_80

33. Fumarate transport via diffusion in (periplasm)
   Fumarate [periplasm] <-> Fumarate [cytosol]
   Genes: k141_44_60

34. Succintate transport via proton symport (3 H) (periplasm)
   3 H+ [periplasm] + Succinate [periplasm] -> 3 H+ [cytosol] + Succinate [cytosol]
   Genes: k141_46_80

35. Succinate:malate antiporter (periplasm)
   L-Malate [periplasm] + Succinate [cytosol] <-> L-Malate [cytosol] + Succinate [periplasm]
   Genes: k141_46_80

36. Succinate:D-tartrate antiporter (periplasm)
   Succinate [cytosol] + D-tartrate [periplasm] <-> Succinate [periplasm] + D-tartrate [cytosol]
   Genes: k141_46_80

37. D Tartrate facilitated transport periplasm
   D-tartrate [periplasm] <-> D-tartrate [cytosol]
   Genes: k141_92_168

38. L-asparate transport via proton symport (3 H) (periplasm)
   L-Aspartate [periplasm] + 3 H+ [periplasm] -> L-Aspartate [cytosol] + 3 H+ [cytosol]
   Genes: k141_46_80

39. Calcium transport via ABC system (periplasm), EC 3.6.3.8
   ATP [cytosol] + Calcium [periplasm] + H2O [cytosol] -> ADP [cytosol] + Calcium [cytosol] + H+ [cytosol] + Phosphate [cytosol]
   Genes: k141_103_48 or k141_40_20

40. L-Cysteinylglycine (Cys-Gly) transport via ABC system (periplasm)
   ATP [cytosol] + Cys Gly [periplasm] + H2O [cytosol] -> ADP [cytosol] + Cys Gly [cytosol] + H+ [cytosol] + Phosphate [cytosol]
   Genes: k141_97_129

41. Choline transport via ABC system (periplasm)
   ATP [cytosol] + Choline [periplasm] + H2O [cytosol] -> ADP [cytosol] + Choline [cytosol] + H+ [cytosol] + Phosphate [cytosol]
   Genes: k141_105_9 or (k141_105_10 and k141_105_9)

42. Chloramphenicol transport via diffusion  periplasm to cytosol
   Chloramphenicol [periplasm] -> Chloramphenicol [cytosol]

43. CO2 transporter via diffusion (periplasm)
   CO2 [periplasm] <-> CO2 [cytosol]
   Genes: none (spontaneous)

44. Crotonobetaine transport via ABC system (periplasm)
   ATP [cytosol] + Crotonobetaine [periplasm] + H2O [cytosol] -> ADP [cytosol] + Crotonobetaine [cytosol] + H+ [cytosol] + Phosphate [cytosol]
   Genes: (k141_105_10 and k141_105_9) or (k141_105_10 and k141_105_11 and k141_105_9)

45. Cronobetaine outward transport (H+ antiport)
   Crotonobetaine [periplasm] + H+ [periplasm] <-> Crotonobetaine [cytosol] + H+ [cytosol]

46. Copper transport via ABC system (periplasm), EC 3.6.3.4
   ATP [cytosol] + Copper [periplasm] + H2O [cytosol] -> ADP [cytosol] + Copper [cytosol] + H+ [cytosol] + Phosphate [cytosol]
   Genes: k141_101_3 or k141_19_46

47. Cytidine transport in via proton symport (periplasm)
   Cytidine [periplasm] + H+ [periplasm] -> Cytidine [cytosol] + H+ [cytosol]
   Genes: k141_107_70

48. Co transport via diffusion (periplasm to cytosol)
   Carbon monoxide [periplasm] <-> Carbon monoxide [cytosol]
   Genes: none (spontaneous)

49. Deoxyadenosine transport in via proton symport (periplasm)
   Deoxyadenosine [periplasm] + H+ [periplasm] -> Deoxyadenosine [cytosol] + H+ [cytosol]
   Genes: k141_107_70

50. D-alanine transport via ABC peptide transporter
   D-Alanine [periplasm] + ATP [cytosol] + H2O [cytosol] -> ADP [cytosol] + D-Alanine [cytosol] + H+ [cytosol] + Phosphate [cytosol]

51. D-arabinose transport via proton symport (periplasm)
   D Arabinose [periplasm] + H+ [periplasm] -> D Arabinose [cytosol] + H+ [cytosol]
   Genes: k141_95_4

52. Deoxycytidine transport in via proton symport (periplasm)
   Deoxycytidine [periplasm] + H+ [periplasm] -> Deoxycytidine [cytosol] + H+ [cytosol]
   Genes: k141_107_70

53. Deoxyguanosine transport in via proton symport (periplasm)
   Deoxyguanosine [periplasm] + H+ [periplasm] -> Deoxyguanosine [cytosol] + H+ [cytosol]
   Genes: k141_107_70

54. Deoxyinosine transport in via proton symport (periplasm)
   Deoxyinosine [periplasm] + H+ [periplasm] -> Deoxyinosine [cytosol] + H+ [cytosol]
   Genes: k141_107_70

55. Deoxy D ribose transport via proton symport periplasm
   Deoxyribose [periplasm] + H+ [periplasm] -> Deoxyribose [cytosol] + H+ [cytosol]
   Genes: k141_28_19

56. Deoxyuridine transport in via proton symport (periplasm)
   Deoxyuridine [periplasm] + H+ [periplasm] -> Deoxyuridine [cytosol] + H+ [cytosol]
   Genes: k141_107_70

57. 1-deoxy-d-xyluose transport
   1-deoxy-D-xylulose [periplasm] + H+ [periplasm] -> 1-deoxy-D-xylulose [cytosol] + H+ [cytosol]

58. D-lactate transport via proton symport (periplasm)
   H+ [periplasm] + D-Lactate [periplasm] -> H+ [cytosol] + D-Lactate [cytosol]
   Genes: k141_106_78

59. Ethanolamine transport in via proton symport
   Ethanolamine [periplasm] + H+ [periplasm] -> Ethanolamine [cytosol] + H+ [cytosol]
   Genes: k141_39_13

60. Fatty-acid--CoA ligase (pentanoate / valerate transport via vectoral Co-A coupling)
   ATP [cytosol] + CoA [cytosol] + H+ [periplasm] + Pentanoate [periplasm] -> AMP [cytosol] + H+ [cytosol] + Diphosphate [cytosol] + Pentanoyl-CoA [cytosol]
   Genes: k141_27_105 or k141_40_121

61. Iron (III) transport via ABC system (GTP) (periplasm)
   Iron (Fe3+) [periplasm] + GTP [cytosol] + H2O [cytosol] -> Iron (Fe3+) [cytosol] + GDP [cytosol] + H+ [cytosol] + Phosphate [cytosol]
   Genes: k141_92_131

62. Enterochelin transport2 via ABC system periplasm
   ATP [cytosol] + Enterochelin [cytosol] + H2O [cytosol] -> ADP [cytosol] + Enterochelin [periplasm] + H+ [cytosol] + Phosphate [cytosol]
   Genes: k141_79_37 or k141_79_38

63. Fructose transport via PEP:Pyr PTS (f6p generating) (periplasm)
   D-Fructose [periplasm] + Phosphoenolpyruvate [cytosol] -> D-Fructose 6-phosphate [cytosol] + Pyruvate [cytosol]
   Genes: k141_10_14

64. D-fructose transport via PEP:Pyr PTS (periplasm)
   D-Fructose [periplasm] + Phosphoenolpyruvate [cytosol] -> D-Fructose 1-phosphate [cytosol] + Pyruvate [cytosol]
   Genes: k141_10_14

65. L-fucose transport via proton symport (periplasm)
   L-Fucose [periplasm] + H+ [periplasm] -> L-Fucose [cytosol] + H+ [cytosol]
   Genes: k141_28_19

66. Fumarate transport via proton symport (3 H) (periplasm)
   Fumarate [periplasm] + 3 H+ [periplasm] -> Fumarate [cytosol] + 3 H+ [cytosol]
   Genes: k141_46_80

67. D-galactose transport via ABC system (periplasm), EC 3.6.3.17
   ATP [cytosol] + D-Galactose [periplasm] + H2O [cytosol] -> ADP [cytosol] + D-Galactose [cytosol] + H+ [cytosol] + Phosphate [cytosol]
   Genes: k141_10_84

68. D-galactose transport in via proton symport (periplasm)
   D-Galactose [periplasm] + H+ [periplasm] -> D-Galactose [cytosol] + H+ [cytosol]
   Genes: k141_95_4

69. D-glucuronate transport via proton symport, reversible (periplasm)
   D-Glucuronate [periplasm] + H+ [periplasm] -> D-Glucuronate [cytosol] + H+ [cytosol]
   Genes: k141_45_3 or k141_69_78

70. D-glucose transport via PEP:Pyr PTS (periplasm)
   D-Glucose [periplasm] + Phosphoenolpyruvate [cytosol] -> D-Glucose 6-phosphate [cytosol] + Pyruvate [cytosol]
   Genes: k141_10_14

71. D-glucose transport in via proton symport (periplasm)
   D-Glucose [periplasm] + H+ [periplasm] -> D-Glucose [cytosol] + H+ [cytosol]
   Genes: k141_95_4 or k141_97_210

72. L-glutamine transport via ABC system (periplasm), EC 3.6.3.21
   ATP [cytosol] + L-Glutamine [periplasm] + H2O [cytosol] -> ADP [cytosol] + L-Glutamine [cytosol] + H+ [cytosol] + Phosphate [cytosol]
   Genes: k141_27_76 or k141_28_182

73. 4-aminobutyrate/glutamate antiport (periplasm)
   4-Aminobutanoate [cytosol] + L-Glutamate [periplasm] <-> 4-Aminobutanoate [periplasm] + L-Glutamate [cytosol]
   Genes: k141_27_96

74. L-glutamate transport via ABC system (periplasm), EC 3.6.3.21
   ATP [cytosol] + L-Glutamate [periplasm] + H2O [cytosol] -> ADP [cytosol] + L-Glutamate [cytosol] + H+ [cytosol] + Phosphate [cytosol]
   Genes: k141_27_76 or k141_96_31

75. Sn-Glycerol 3-phosphate transport via ABC system (periplasm), EC 3.6.3.20
   ATP [cytosol] + Glycerol 3-phosphate [periplasm] + H2O [cytosol] -> ADP [cytosol] + Glycerol 3-phosphate [cytosol] + H+ [cytosol] + Phosphate [cytosol]
   Genes: k141_92_208

76. Glycolate transport via proton symport, reversible (periplasm)
   Glycolate [periplasm] + H+ [periplasm] -> Glycolate [cytosol] + H+ [cytosol]
   Genes: k141_106_78

77. Glycerol transport via channel (periplasm)
   Glycerol [cytosol] <-> Glycerol [periplasm]
   Genes: none (spontaneous)

78. Guanosine transport in via proton symport (periplasm)
   Guanosine [periplasm] + H+ [periplasm] -> Guanosine [cytosol] + H+ [cytosol]
   Genes: k141_107_70

79. Guanine transport in via proton symport (periplasm)
   Guanine [periplasm] + H+ [periplasm] -> Guanine [cytosol] + H+ [cytosol]
   Genes: k141_85_269

80. Guanine transport via diffusion (periplasm)
   Guanine [periplasm] <-> Guanine [cytosol]
   Genes: k141_85_269

81. H2O transport via diffusion (periplasm)
   H2O [periplasm] <-> H2O [cytosol]
   Genes: none (spontaneous)

82. S 3 Hydroxyacetylthio acid transport diffusion C40   periplasm
   3 Hydroxy 4 acetylthiobutanoic acid [periplasm] <-> 3 Hydroxy 4 acetylthiobutanoic acid [cytosol]

83. Mercury  Hg2  transport via diffusion  periplasm to cytoplasm
   Mercury charged 2 [periplasm] -> Mercury charged 2 [cytosol]

84. L-isoleucine transport via ABC system (periplasm)
   ATP [cytosol] + H2O [cytosol] + L-Isoleucine [periplasm] -> ADP [cytosol] + H+ [cytosol] + L-Isoleucine [cytosol] + Phosphate [cytosol]
   Genes: k141_27_76 or k141_96_29 or (k141_101_3 and k141_96_29) or (k141_10_84 and k141_96_29) or (k141_25_105 and k141_96_29)

85. Indole transport via proton symport, irreversible (periplasm)
   H+ [periplasm] + Indole [periplasm] -> H+ [cytosol] + Indole [cytosol]
   Genes: k141_103_33 or k141_85_302 or (k141_103_33 and k141_79_70) or (k141_103_33 and k141_97_120) or (k141_79_70 and k141_85_302)

86. Inosine transport in via proton symport (periplasm)
   H+ [periplasm] + Inosine [periplasm] -> H+ [cytosol] + Inosine [cytosol]
   Genes: k141_107_70

87. L-leucine transport via ABC system (periplasm)
   ATP [cytosol] + H2O [cytosol] + L-Leucine [periplasm] -> ADP [cytosol] + H+ [cytosol] + L-Leucine [cytosol] + Phosphate [cytosol]
   Genes: k141_25_105 or k141_27_76 or k141_96_29 or (k141_101_3 and k141_96_29) or (k141_10_84 and k141_96_29) or (k141_25_105 and k141_96_29)

88. L-lactate reversible transport via proton symport (periplasm)
   H+ [periplasm] + L-Lactate [periplasm] -> H+ [cytosol] + L-Lactate [cytosol]
   Genes: k141_106_78

89. Maltohexaose transport via ABC system (periplasm)
   ATP [cytosol] + H2O [cytosol] + Maltohexaose [periplasm] -> ADP [cytosol] + H+ [cytosol] + Maltohexaose [cytosol] + Phosphate [cytosol]
   Genes: k141_106_54 or k141_11_9

90. Malate transport via proton symport (3 H) (periplasm)
   3 H+ [periplasm] + L-Malate [periplasm] -> 3 H+ [cytosol] + L-Malate [cytosol]
   Genes: k141_46_80

91. 2-O-alpha-mannosyl-D-glycerate transport via PEP:Pyr PTS (periplasm)
   2(alpha-D-Mannosyl)-D-glycerate [periplasm] + Phosphoenolpyruvate [cytosol] -> 2(alpha-D-Mannosyl-6-phosphate)-D-glycerate [cytosol] + Pyruvate [cytosol]
   Genes: k141_10_14

92. Cytosine transport in via proton symport  periplasm
   5-Methylcytosine [periplasm] + H+ [periplasm] -> 5-Methylcytosine [cytosol] + H+ [cytosol]

93. Melibiose transport in via symport (periplasm)
   H+ [periplasm] + Melibiose [periplasm] -> H+ [cytosol] + Melibiose [cytosol]
   Genes: k141_69_45

94. Methanol reversible transport via diffusion (periplasm)
   Methanol [periplasm] <-> Methanol [cytosol]
   Genes: none (spontaneous)

95. 1-O-methyl-Beta-D-glucuronate transport via proton symport (periplasm)
   H+ [periplasm] + 1-O-methyl-Beta-D-glucuronate [periplasm] -> H+ [cytosol] + 1-O-methyl-Beta-D-glucuronate [cytosol]
   Genes: k141_69_45

96. L-methionine transport via ABC system (periplasm)
   ATP [cytosol] + H2O [cytosol] + L-Methionine [periplasm] -> ADP [cytosol] + H+ [cytosol] + L-Methionine [cytosol] + Phosphate [cytosol]
   Genes: k141_27_76 or k141_97_310 or (k141_10_174 and k141_97_310) or (k141_10_175 and k141_97_310)

97. Magnesium transport in via proton symport (periplasm)
   H+ [periplasm] + Magnesium [periplasm] -> H+ [cytosol] + Magnesium [cytosol]
   Genes: k141_92_55

98. Passive diffusion
   M-Xylene [periplasm] <-> M-Xylene [cytosol]

99. Nitrogen exchange, diffusion (periplasm)
   Nitrogen [periplasm] <-> Nitrogen [cytosol]

100. Ammonia transport out via proton antiport
   H+ [periplasm] + Ammonium [cytosol] -> H+ [cytosol] + Ammonium [periplasm]
   Genes: k141_97_321

101. Nitrate transport via ABC system (periplasm), EC 3.6.3.26
   ATP [cytosol] + H2O [cytosol] + Nitrate [periplasm] -> ADP [cytosol] + H+ [cytosol] + Nitrate [cytosol] + Phosphate [cytosol]
   Genes: k141_105_115

102. Ornithine transport via ABC system (periplasm), EC 3.6.3.21
   ATP [cytosol] + H2O [cytosol] + Ornithine [periplasm] -> ADP [cytosol] + H+ [cytosol] + Ornithine [cytosol] + Phosphate [cytosol]
   Genes: k141_28_29 or k141_96_31

103. Phosphatidate transport via ABC system (n-C12:0, periplasm)
   ATP [cytosol] + H2O [cytosol] + 1,2-didodecanoyl-sn-glycerol 3-phosphate [cytosol] -> ADP [cytosol] + H+ [cytosol] + 1,2-didodecanoyl-sn-glycerol 3-phosphate [periplasm] + Phosphate [cytosol]
   Genes: k141_103_66

104. Phosphatidate transport via ABC system (n-C14:0, periplasm)
   ATP [cytosol] + H2O [cytosol] + 1,2-ditetradecanoyl-sn-glycerol 3-phosphate [cytosol] -> ADP [cytosol] + H+ [cytosol] + 1,2-ditetradecanoyl-sn-glycerol 3-phosphate [periplasm] + Phosphate [cytosol]
   Genes: k141_103_66

105. Phosphatidate transport via ABC system (n-C14:1, periplasm)
   ATP [cytosol] + H2O [cytosol] + 1,2-ditetradec-7-enoyl-sn-glycerol 3-phosphate [cytosol] -> ADP [cytosol] + H+ [cytosol] + 1,2-ditetradec-7-enoyl-sn-glycerol 3-phosphate [periplasm] + Phosphate [cytosol]
   Genes: k141_103_66

106. Phosphatidate transport via ABC system (n-C16:0, periplasm)
   ATP [cytosol] + H2O [cytosol] + 1,2-dihexadecanoyl-sn-glycerol 3-phosphate [cytosol] -> ADP [cytosol] + H+ [cytosol] + 1,2-dihexadecanoyl-sn-glycerol 3-phosphate [periplasm] + Phosphate [cytosol]
   Genes: k141_103_66

107. Phosphatidate transport via ABC system (n-C16:1, periplasm)
   ATP [cytosol] + H2O [cytosol] + 1,2-dihexadec-9-enoyl-sn-glycerol 3-phosphate [cytosol] -> ADP [cytosol] + H+ [cytosol] + 1,2-dihexadec-9-enoyl-sn-glycerol 3-phosphate [periplasm] + Phosphate [cytosol]
   Genes: k141_103_66

108. Phosphatidate transport via ABC system (n-C18:0, periplasm)
   ATP [cytosol] + H2O [cytosol] + 1,2-dioctadecanoyl-sn-glycerol 3-phosphate [cytosol] -> ADP [cytosol] + H+ [cytosol] + 1,2-dioctadecanoyl-sn-glycerol 3-phosphate [periplasm] + Phosphate [cytosol]
   Genes: k141_103_66

Subsystem: Transport, Inner Membrane